diacylglycerol and triacylglycerol biosynthesis in an organism or community that the file does not name
Subsystem of L_lactis_310 (DriesClose/Validation-PaRMMoSaHN), a genome-scale metabolic model of an organism or community that the file does not name. It holds 17 reactions and 1 gene.

- Acyl-CoA + 2-Acyl-sn-glycerol 3-phosphate → H+ + CoA + 1,2-diacyl-sn-glycerol 3-phosphate in the cytosol. Acyl-CoA:2-acyl-sn-glycerol-3-phosphate O-acyltransferase (EC 2.3.1.51), encoded by MAHDIM_00875.
- H+ + Dodecanoyl-ACP + 1-dodecanoyl-sn-glycerol 3-phosphate → ACP + 1,2-didodecanoyl-sn-glycerol 3-phosphate in the cytosol. 1-tetradecanoyl-sn-glycerol 3-phosphate O-acyltransferase (n-C12:0) (EC 2.3.1.51), encoded by MAHDIM_00875.
- H+ + Myristoyl-ACP + 1-tetradecanoyl-sn-glycerol 3-phosphate ⇌ ACP + 1,2-ditetradecanoyl-sn-glycerol 3-phosphate in the cytosol. 1-tetradecanoyl-sn-glycerol 3-phosphate O-acyltransferase (n-C14:0) (EC 2.3.1.51), encoded by MAHDIM_00875.
- Tetradecenoyl-ACP + 1-tetradec-7-enoyl-sn-glycerol 3-phosphate → ACP + 1,2-ditetradec-7-enoyl-sn-glycerol 3-phosphate in the cytosol. 1-tetradec-7-enoyl-sn-glycerol 3-phosphate O-acyltransferase (n-C14:1) (EC 2.3.1.51), encoded by MAHDIM_00875.
- Palmitoyl-ACP + 1-hexadecanoyl-sn-glycerol 3-phosphate → ACP + 1,2-dihexadecanoyl-sn-glycerol 3-phosphate in the cytosol. 1-hexadecanoyl-sn-glycerol 3-phosphate O-acyltransferase (n-C16:0) (EC 2.3.1.51), encoded by MAHDIM_00875.
- Hexadecenoyl-ACP + 1-hexadec-9-enoyl-sn-glycerol 3-phosphate → ACP + 1,2-dihexadec-9-enoyl-sn-glycerol 3-phosphate in the cytosol. 1-hexadec-7-enoyl-sn-glycerol 3-phosphate O-acyltransferase (n-C16:1) (EC 2.3.1.51), encoded by MAHDIM_00875.
- H+ + Octadecanoyl-ACP + 1-octadecanoyl-sn-glycerol 3-phosphate → ACP + 1,2-dioctadecanoyl-sn-glycerol 3-phosphate in the cytosol. 1-octadecanoyl-sn-glycerol 3-phosphate O-acyltransferase (n-C18:0) (EC 2.3.1.51), encoded by MAHDIM_00875.
- Octadecenoyl-ACP + 1-octadec-11-enoyl-sn-glycerol 3-phosphate → ACP + 1,2-dioctadec-11-enoyl-sn-glycerol 3-phosphate in the cytosol. 1-octadec-7-enoyl-sn-glycerol 3-phosphate O-acyltransferase (n-C18:1) (EC 2.3.1.51), encoded by MAHDIM_00875.
- Palmitoyl-CoA + 1-hexadecanoyl-sn-glycerol 3-phosphate → CoA + 1,2-dihexadecanoyl-sn-glycerol 3-phosphate in the cytosol. palmitoyl-1-acylglycerol-3-phosphate O-acyltransferase (EC 2.3.1.51), encoded by MAHDIM_00875.
- H+ + Myristoyl-CoA + 1-tetradecanoyl-sn-glycerol 3-phosphate → CoA + 1,2-ditetradecanoyl-sn-glycerol 3-phosphate in the cytosol. myristoyl-1-acylglycerol-3-phosphate O-acyltransferase (EC 2.3.1.51), encoded by MAHDIM_00875.
- H+ + strcoa + 1-octadecanoyl-sn-glycerol 3-phosphate → CoA + 1,2-dioctadecanoyl-sn-glycerol 3-phosphate in the cytosol. stearoyl-1-acylglycerol-3-phosphate O-acyltransferase (EC 2.3.1.51), encoded by MAHDIM_00875.
- fa11coa + 1-isoheptadecanoyl-sn-glycerol 3-phosphate → H+ + CoA + 1,2-diisoheptadecanoyl-sn-glycerol 3-phosphate in the cytosol. isoheptadecanoyl-1-acylglycerol-3-phosphate O-acyltransferase (EC 2.3.1.51), encoded by MAHDIM_00875.
- fa12coa + 1-anteisoheptadecanoyl-sn-glycerol 3-phosphate → H+ + CoA + 1,2-dianteisoheptadecanoyl-sn-glycerol 3-phosphate in the cytosol. anteisoheptadecanoyl-1-acylglycerol-3-phosphate O-acyltransferase (EC 2.3.1.51), encoded by MAHDIM_00875.
- fa1coa + 1-isotetradecanoyl-sn-glycerol 3-phosphate → H+ + CoA + 1,2-diisotetradecanoyl-sn-glycerol 3-phosphate in the cytosol. isotetradecanoyl-1-acylglycerol-3-phosphate O-acyltransferase (EC 2.3.1.51), encoded by MAHDIM_00875.
- fa3coa + 1-isopentadecanoyl-sn-glycerol 3-phosphate → H+ + CoA + 1,2-diisopentadecanoyl-sn-glycerol 3-phosphate in the cytosol. isopentadecanoyl-1-acylglycerol-3-phosphate O-acyltransferase (EC 2.3.1.51), encoded by MAHDIM_00875.
- fa4coa + 1-anteisopentadecanoyl-sn-glycerol 3-phosphate → H+ + CoA + 1,2-dianteisopentadecanoyl-sn-glycerol 3-phosphate in the cytosol. anteisopentadecanoyl-1-acylglycerol-3-phosphate O-acyltransferase (EC 2.3.1.51), encoded by MAHDIM_00875.
- fa6coa + 1-isohexadecanoyl-sn-glycerol 3-phosphate → H+ + CoA + 1,2-diisohexadecanoyl-sn-glycerol 3-phosphate in the cytosol. isohexadecanoyl-1-acylglycerol-3-phosphate O-acyltransferase (EC 2.3.1.51), encoded by MAHDIM_00875.